Pathway: Ubiquinone and other terpenoid-quinone biosynthesis - Bacillus amyloliquefaciens CC178
KEGG pathway bamc00130
Organism: Bacillus amyloliquefaciens CC178 (Prokaryotes > Bacteria > Bacilli > Bacillus)
Projected from a reference pathway through KEGG orthologs, so not all of it need apply to this organism.
Class: Metabolism > Metabolism of cofactors and vitamins

Ubiquinone (UQ), also called coenzyme Q, and plastoquinone (PQ) are electron carriers in oxidative phosphorylation and photosynthesis, respectively. The quinoid nucleus of ubiquinone is derived from the shikimate pathway; 4-hydroxybenzoate is directly formed from chorismate in bacteria, while it can be formed from either chorismate or tyrosine in yeast. The following biosynthesis of terpenoid moiety involves reactions of prenylation, decarboxylation, and three hydroxylations alternating with three methylations. The order of these reactions are somewhat different between bacteria and yeast. Phylloquinone (vitamin K1), menaquinone (vitamin K2), and tocopherol (vitamin E) are fat-soluble vitamins. Phylloquinone is a compound present in all photosynthetic plants serving as a cofactor for photosystem I-mediated electron transport. Menaquinone is an obligatory component of the electron-transfer pathway in bacteria.

[Menaquinone biosynthesis, chorismate (+ polyprenyl-PP) => menaquinol (module M00116, complete in this genome)]
1) Chorismate <=> Isochorismate (R01717, EC 5.4.4.2). Catalysed by isochorismate synthase: U471_30100; menaquinone-specific isochorismate synthase: U471_29030.
2) Isochorismate => 2-Succinyl-5-enolpyruvyl-6-hydroxy-3-cyclohexene-1-carboxylate. Isochorismate + 2-Oxoglutarate <=> 2-Succinyl-5-enolpyruvyl-6-hydroxy-3-cyclohexene-1-carboxylate + CO2 (R08165, EC 2.2.1.9). Catalysed by 2-succinyl-5-enolpyruvyl-6-hydroxy-3-cyclohexene-1-carboxylate synthase: U471_29020.
3) 2-Succinyl-5-enolpyruvyl-6-hydroxy-3-cyclohexene-1-carboxylate => (1R,6R)-6-Hydroxy-2-succinylcyclohexa-2,4-diene-1-carboxylate. 2-Succinyl-5-enolpyruvyl-6-hydroxy-3-cyclohexene-1-carboxylate <=> (1R,6R)-6-Hydroxy-2-succinylcyclohexa-2,4-diene-1-carboxylate + Pyruvate (R08166, EC 4.2.99.20). Catalysed by 2-succinyl-6-hydroxy-2,4-cyclohexadiene-1-carboxylate synthase: U471_29010.
4) (1R,6R)-6-Hydroxy-2-succinylcyclohexa-2,4-diene-1-carboxylate => 2-Succinylbenzoate. 2-Succinylbenzoate + H2O <=> (1R,6R)-6-Hydroxy-2-succinylcyclohexa-2,4-diene-1-carboxylate (R04031, EC 4.2.1.113). Catalysed by o-succinylbenzoate synthase: U471_28980.
5) 2-Succinylbenzoate => 2-Succinylbenzoyl-CoA. ATP + 2-Succinylbenzoate + CoA <=> AMP + Diphosphate + 2-Succinylbenzoyl-CoA (R04030, EC 6.2.1.26). Catalysed by o-succinylbenzoate---CoA ligase: U471_28990.
6) 2-Succinylbenzoyl-CoA <=> 1,4-Dihydroxy-2-naphthoyl-CoA. 2-Succinylbenzoyl-CoA <=> 1,4-Dihydroxy-2-naphthoyl-CoA + H2O (R07263, EC 4.1.3.36). Catalysed by naphthoate synthase: U471_29000.
7) 1,4-Dihydroxy-2-naphthoyl-CoA => 1,4-Dihydroxy-2-naphthoate. 1,4-Dihydroxy-2-naphthoyl-CoA + H2O <=> 1,4-Dihydroxy-2-naphthoate + CoA (R07262, EC 3.1.2.28). Catalysed by 1,4-dihydroxy-2-naphthoyl-CoA hydrolase: U471_29780.
8) 1,4-Dihydroxy-2-naphthoate + all-trans-Polyprenyl diphosphate => Demethylmenaquinol. all-trans-Polyprenyl diphosphate + 1,4-Dihydroxy-2-naphthoate <=> Demethylmenaquinol + Diphosphate + CO2 (R10757, EC 2.5.1.74). Catalysed by 1,4-dihydroxy-2-naphthoate polyprenyltransferase: U471_37160.
9) Demethylmenaquinol => Menaquinol. Demethylmenaquinol + S-Adenosyl-L-methionine <=> Menaquinol + S-Adenosyl-L-homocysteine (R09736, EC 2.1.1.163). Catalysed by demethylmenaquinone methyltransferase / 2-methoxy-6-polyprenyl-1,4-benzoquinol methylase: U471_21570.

[Further reactions]
- 2-Methoxy-6-all-trans-polyprenyl-1,4-benzoquinol => 5-Methoxy-2-methyl-3-(all-trans-polyprenyl)benzene-1,4-diol. S-Adenosyl-L-methionine + 2-Methoxy-6-all-trans-polyprenyl-1,4-benzoquinol <=> S-Adenosyl-L-homocysteine + 5-Methoxy-2-methyl-3-(all-trans-polyprenyl)benzene-1,4-diol (R09737, EC 2.1.1.201). Catalysed by demethylmenaquinone methyltransferase / 2-methoxy-6-polyprenyl-1,4-benzoquinol methylase: U471_21570.
- 4-Hydroxy-3-polyprenylbenzoate => 2-Polyprenylphenol. 2-Polyprenylphenol + CO2 <=> 4-Hydroxy-3-polyprenylbenzoate (R04985, EC 4.1.1.98). Catalysed by flavin prenyltransferase: U471_03410.
- Phylloquinone => Phylloquinol. Phylloquinone + NADH + H+ <=> Phylloquinol + NAD+ (R03816, EC 1.6.5.2). Catalysed by NAD(P)H dehydrogenase (quinone): U471_08340; NAD(P)H dehydrogenase (quinone): U471_09100.
- Menaquinone => Menaquinol. Menaquinone + H+ + NADH <=> Menaquinol + NAD+ (R02964, EC 1.6.5.2). Catalysed by NAD(P)H dehydrogenase (quinone): U471_08340; NAD(P)H dehydrogenase (quinone): U471_09100.
- 2-Polyprenyl-6-methoxy-1,4-benzoquinone + S-Adenosyl-L-methionine <=> 2-Polyprenyl-3-methyl-6-methoxy-1,4-benzoquinone + S-Adenosyl-L-homocysteine (R08774). Catalysed by demethylmenaquinone methyltransferase / 2-methoxy-6-polyprenyl-1,4-benzoquinol methylase: U471_21570.

[Compounds on the reference map, across all species]
L-Tyrosine; 4-Hydroxybenzoate; p-Coumaroyl-CoA; Chorismate; Geranyl diphosphate; Geranylgeranyl diphosphate; Ubiquinol; Ubiquinone; trans-Cinnamate; Homogentisate; 4-Coumarate; Menaquinone; Isochorismate; 3-(4-Hydroxyphenyl)pyruvate; Phylloquinone; alpha-Tocopherol; gamma-Tocopherol; 2-Succinylbenzoate; 4-Hydroxybenzoyl-CoA; 2-Succinylbenzoyl-CoA; Phylloquinol; 1,4-Dihydroxy-2-naphthoate; (R)-3-(4-Hydroxyphenyl)lactate; 4-(beta-D-Glucosyloxy)benzoate; all-trans-Nonaprenyl diphosphate; Phytyl diphosphate; 2-Polyprenylphenol; (1R,6R)-6-Hydroxy-2-succinylcyclohexa-2,4-diene-1-carboxylate; Menaquinol; all-trans-Polyprenyl diphosphate; 4-Hydroxy-3-polyprenylbenzoate; Vitamin K1 epoxide; Spirodilactone; Geranylhydroquinone; 2-Phytyl-1,4-naphthoquinone; delta-Tocopherol; beta-Tocopherol; alpha-Tocotrienol; beta-Tocotrienol; gamma-Tocotrienol; delta-Tocotrienol; 1,4-Dihydroxy-2-naphthoyl-CoA; 2-Methyl-6-phytylquinol; 2,3-Dimethyl-5-phytylquinol; 2-Succinyl-5-enolpyruvyl-6-hydroxy-3-cyclohexene-1-carboxylate; Plastoquinol-9; Futalosine; Dehypoxanthine futalosine; Cyclic dehypoxanthine futalosine; 1,4-Dihydroxy-6-naphthoate; Shikonin; 2-Polyprenyl-6-hydroxyphenol; 2-Polyprenyl-6-methoxyphenol; 3,4-Dihydroxy-5-polyprenylbenzoate; 3-Methoxy-4-hydroxy-5-polyprenylbenzoate; 2-Polyprenyl-3-methyl-6-methoxy-1,4-benzoquinone; 2-Polyprenyl-3-methyl-5-hydroxy-6-methoxy-1,4-benzoquinone; 2-Methyl-6-solanyl-1,4-benzoquinol; Geranyl-hydroxybenzoate; 3''-Hydroxy-geranylhydroquinone; Deoxyshikonin; Dihydroechinofuran; Dihydroshikonofuran; Demethylmenaquinol; 2-Methoxy-6-all-trans-polyprenyl-1,4-benzoquinol; 5-Methoxy-2-methyl-3-(all-trans-polyprenyl)benzene-1,4-diol; 2,3-Epoxymenaquinone; 6-Geranylgeranyl-2-methylbenzene-1,4-diol; 6-Geranylgeranyl-2,3-dimethylbenzene-1,4-diol; 3-[(1-Carboxyvinyl)oxy]benzoate; 6-Amino-6-deoxyfutalosine; Demethylphylloquinol; 3-Demethylubiquinol; 2-Carboxy-1,4-naphthoquinone

[Modules complete in this genome]
- Menaquinone biosynthesis, chorismate (+ polyprenyl-PP) => menaquinol (M00116)

[Related pathways]
- Oxidative phosphorylation; Phenylalanine, tyrosine and tryptophan biosynthesis; Terpenoid backbone biosynthesis
